KBase model GCF_000013745.1: Histidine metabolism
Organism: Rhodopseudomonas palustris BisB18
12 reactions and 17 genes.
The model file names no subsystems; reactions are grouped by the subsystem or pathway that their identifiers have in BiGG, VMH, KEGG or MetaCyc, so a group may be only a fragment of its pathway.

reaction | equation | compartment | EC | gene rule | PMID
5-Amino-2-oxopentanoate:2-oxoglutarate aminotransferase | 2-Oxoglutarate + L-histidinol-phosphate ⇌ L-Glutamate + imidazole acetol-phosphate | cytosol | 2.6.1.9 | RPC_RS21440 | -
N-Formyl-L-glutamate amidohydrolase | H2O + N-Formyl-L-glutamate ⇌ L-Glutamate + Formate | cytosol | 3.5.1.68 | RPC_RS03930 | -
1-(5-phospho-D-ribosyl)-ATP:diphosphate phospho-alpha-D-ribosyl-transferase | ATP + PRPP → PPi + H+ + Phosphoribosyl-ATP | cytosol | 2.4.2.17 | RPC_RS23660 or RPC_RS23655 | -
Phosphoribosyl-ATP pyrophosphohydrolase | H2O + Phosphoribosyl-ATP → PPi + 2 H+ + Phosphoribosyl-AMP | cytosol | 3.6.1.31 | RPC_RS15620 and RPC_RS01575 | -
1-(5-phospho-D-ribosyl)-AMP 1,6-hydrolase | H2O + Phosphoribosyl-AMP ⇌ phosphoribosylformiminoaicar-phosphate | cytosol | 3.5.4.19 | RPC_RS15620 and RPC_RS01575 | -
N-(5'-Phospho-D-ribosylformimino)-5-amino-1- (5''-phospho-D-ribosyl)-4-imidazolecarboxamide ketol-isomerase | H+ + phosphoribosylformiminoaicar-phosphate ⇌ phosphoribulosylformimino-AICAR-phosphate | cytosol | 5.3.1.16 | RPC_RS01555 | -
Imidazole-glycerol-3-phosphate synthase | L-Glutamine + phosphoribulosylformimino-AICAR-phosphate → L-Glutamate + 2 H+ + D-erythro-imidazol-glycerol-phosphate + AICAR | cytosol | 2.4.2.-, 4.1.3.-, 4.3.2.10 | RPC_RS01550 and RPC_RS01570 | -
D-erythro-1-(Imidazol-4-yl)glycerol 3-phosphate hydro-lyase | D-erythro-imidazol-glycerol-phosphate → H2O + imidazole acetol-phosphate | cytosol | 4.2.1.19 | RPC_RS01540 | -
L-Histidinol-phosphate phosphohydrolase | H2O + L-histidinol-phosphate → Phosphate + L-Histidinol | cytosol | 3.1.3.15 | RPC_RS03925 and RPC_RS00705 | -
L-Histidinol:NAD+ oxidoreductase | NAD + L-Histidinol ⇌ NADH + H+ + L-Histidinal | cytosol | 1.1.1.23 | RPC_RS22125 | -
L-Histidinal:NAD+ oxidoreductase | H2O + NAD + L-Histidinal → NADH + 2 H+ + L-Histidine | cytosol | 1.1.1.23 | RPC_RS22125 | -
Imidazole acetaldehyde:NAD+ oxidoreductase | H2O + NAD + Imidazole acetaldehyde → NADH + 2 H+ + 4-Imidazoleacetate | cytosol | 1.2.1.3 | RPC_RS16015 and RPC_RS09850 and RPC_RS18995 and RPC_RS15385 | -

Genes: RPC_RS21440, RPC_RS23660, RPC_RS23655, RPC_RS03925, RPC_RS00705, RPC_RS22125, RPC_RS03930, RPC_RS15620, RPC_RS01575, RPC_RS01555, RPC_RS01550, RPC_RS01570, RPC_RS16015, RPC_RS09850, RPC_RS18995, RPC_RS15385, RPC_RS01540